Methionine and cysteine metabolism in Staphylococcus aureus M0450
Subsystem of AGORA2 Staphylococcus aureus M0450, a genome-scale metabolic model of Staphylococcus aureus M0450, version 2.01. It holds 19 reactions and 20 genes.

reaction | equation | compartment | EC | gene rule | PMID
Methyltransferase | 5 Methyltetrahydropteroyltri L glutamate + S-Adenosyl-L-homocysteine + H+ <=> S-Adenosyl-L-methionine + Tetrahydropteroyltri L glutamate | cytosol | 2.1.1.- | U13_RS05570 | -
S-adenosylhomocysteine nucleosidase reversible | S-Adenosyl-L-homocysteine + H2O <=> Adenine + S-Ribosyl-L-homocysteine | cytosol | 3.2.2.9 | U13_RS11780 and U13_RS11780 | -
S-ribosylhomocysteine cleavage enzyme | S-Ribosyl-L-homocysteine => 4,5-dihydroxy-2,3-pentanedione + L-homocysteine | cytosol | 4.4.1.21 | U13_RS14455 | -
Cystathionine Beta-Synthase | L-homocysteine + L-serine => L-cystathionine + H2O | cytosol | 4.2.1.22 | 1157030.3.369_8.peg or 1157030.3.424_5.peg | -
Cystathionine G-Lyase | L-cystathionine + H2O => 2-Oxobutanoate + L-cysteine + Ammonium | cytosol | 4.4.1.1 | U13_RS05950 | -
O-succinylhomoserine lyase (elimination), reversible | H2O + O-Succinyl-L-homoserine <=> 2-Oxobutanoate + H+ + Ammonium + Succinate | cytosol | 4.2.99.9 | U13_RS05585 | -
O-succinylhomoserine lyase reversible | L-cysteine + O-Succinyl-L-homoserine <=> L-cystathionine + H+ + Succinate | cytosol | 4.2.99.9 | U13_RS05585 | -
cystathionine b-lyase | L-cystathionine + H2O => L-homocysteine + Ammonium + Pyruvate | cytosol | 4.4.1.8 | U13_RS05580 | -
Methionine Synthase | 5-Methyltetrahydrofolate + L-homocysteine => H+ + L-methionine + 5,6,7,8-Tetrahydrofolate | cytosol | 2.1.1.13 | - | -
Methionine Adenosyltransferase | ATP + H2O + L-methionine => S-Adenosyl-L-methionine + phosphate + Diphosphate | cytosol | 2.5.1.6 | U13_RS12680 | -
L-methionine-S-oxide reductase, reversible | L-Methionine Sulfoxide + Reduced thioredoxin <=> H2O + L-methionine + Oxidized thioredoxin | cytosol | 1.8.4.13, 1.8.4.14 | U13_RS10940 or U13_RS17055 | -
cysteine synthase (Thiosulfate) | O-Acetyl-L-serine + Reduced thioredoxin + thiosulfate(2-) <=> Acetate + L-cysteine + H+ + Sulfite + Oxidized thioredoxin | cytosol | 2.5.1.47 | U13_RS04410 or U13_RS06220 | -
Cysteine Desulfhydrase | L-cysteine + H2O => Hydrogen sulfide + Ammonium + Pyruvate | cytosol | 4.4.1.1 | U13_RS05950 or U13_RS05580 | -
cysteine synthase | O-Acetyl-L-serine + Hydrogen sulfide => Acetate + L-cysteine + H+ | cytosol | 2.5.1.47 | 1157030.3.369_8.peg or 1157030.3.424_5.peg | -
O-Acetyl-L-homoserine succinate-lyase (adding cysteine) | O-Acetyl-L-homoserine + L-cysteine => Acetate + L-cystathionine + H+ | cytosol | 2.5.1.48 | 1157030.3.296.peg | -
5 methyltetrahydropteroyltriglutamate homocysteine S methyltransferase | 5 Methyltetrahydropteroyltri L glutamate + L-homocysteine => L-methionine + Tetrahydropteroyltri L glutamate | cytosol | 2.1.1.14 | 1157030.3.293_18.peg | -
homoserine O-trans-acetylase | Acetyl-CoA + L-homoserine <=> O-Acetyl-L-homoserine + CoA | cytosol | 2.3.1.31 | 1157030.3.2633.peg | -
Serine acetyltransferase (EC 2.3.1.30) | Acetyl-CoA + L-serine => O-Acetyl-L-serine + CoA | cytosol | 2.3.1.30 | 1157030.3.1336_3.peg or 1157030.3.440_1.peg | -
L-Serine Ammonia-Lyase Ec:4.3.1.17 | L-serine => Ammonium + Pyruvate | cytosol | 4.3.1.17 | U13_RS16410 and U13_RS16415 | -

Genes: U13_RS05570, U13_RS11780, U13_RS05950, U13_RS05580, 1157030.3.369_8.peg, 1157030.3.424_5.peg, U13_RS04410, U13_RS06220, 1157030.3.2633.peg, U13_RS12680, 1157030.3.296.peg, U13_RS10940, U13_RS17055, 1157030.3.293_18.peg, U13_RS14455, 1157030.3.1336_3.peg, 1157030.3.440_1.peg, U13_RS05585, U13_RS16410, U13_RS16415